Pantothenate and CoA biosynthesis in Porphyromonas gingivalis AJW4
Subsystem of 1403336.3 (emmamglass/PATHGENN), a genome-scale metabolic model of Porphyromonas gingivalis AJW4. It holds 11 reactions and 9 genes.
The model file names no subsystems; reactions are grouped by the subsystem or pathway that their identifiers have in BiGG, VMH, KEGG or MetaCyc, so a group may be only a fragment of its pathway.
The model names genes by KEGG entries, such as psac:PSM36_3257. These are probably homologs, not this organism's own genes.

1. CoA:apo-[acyl-carrier-protein] pantetheinephosphotransferase, EC 2.7.8.-, 2.7.8.7
   apo-ACP + CoA <=> Adenosine 3-5-bisphosphate + ACP  (cytosol)
   Genes: psac:PSM36_3257

2. (R)-Pantoate:NADP+ 2-oxidoreductase, EC 1.1.1.169
   Pantoate + NADP <=> 2-Dehydropantoate + NADPH + H+  (cytosol)
   Genes: pgn:PGN_2071 or sdz:Asd1617_00381

3. 3-CH3-2-OXOBUTANOATE-OH-CH3-XFER-RXN, EC 2.1.2.11
   H2O + 3-Methyl-2-oxobutanoate + 5-10-Methylenetetrahydrofolate <=> Tetrahydrofolate + 2-Dehydropantoate  (cytosol)
   Genes: pgi:PG_0588

4. ATP:pantothenate 4'-phosphotransferase, EC 2.7.1.33, 2.7.1.34
   Pantetheine + ATP <=> Phosphopantetheine + ADP + H+  (cytosol)
   Genes: pgn:PGN_1515

5. Pantetheine-Phosphate Adenylyltransferase, EC 2.7.7.3
   Phosphopantetheine + ATP => Dephospho-CoA + PPi  (cytosol)
   Genes: pgi:PG_0369

6. Dephospho-Coa Kinase, EC 2.7.1.24
   ATP + Dephospho-CoA => ADP + CoA + H+  (cytosol)
   Genes: pgn:PGN_1487 or pdt:Prede_1602

7. ATP:pantothenate 4'-phosphotransferase, EC 2.7.1.33
   N-Pantothenoylcysteine + ATP <=> ADP + H+ + (R)-4'-Phosphopantothenoyl-L-cysteine  (cytosol)
   Genes: pgn:PGN_1515

8. N-[(R)-4'-Phosphopantothenoyl]-L-cysteine carboxy-lyase, EC 4.1.1.36
   (R)-4'-Phosphopantothenoyl-L-cysteine + H+ => CO2 + Phosphopantetheine  (cytosol)
   Genes: pgi:PG_1851

9. ATP:pantothenate 4-phosphotransferase
   H2O [cytosol] + ATP [cytosol] + PAN [extracellular] => ADP [cytosol] + Phosphate [cytosol] + H+ [cytosol] + PAN [cytosol]

10. ATP:pantothenate 4'-phosphotransferase, EC 2.7.1.33
   ATP + PAN <=> ADP + H+ + 4-phosphopantothenate  (cytosol)
   Genes: pgn:PGN_1515

11. (R)-4'-Phosphopantothenate:L-Cysteine Ligase, EC 6.3.2.5
   4-phosphopantothenate + CTP + L-Cysteine => PPi + CMP + 2 H+ + (R)-4'-Phosphopantothenoyl-L-cysteine  (cytosol)
   Genes: pgi:PG_1851